Arginine biosynthesis - Pantoea sp. SO10
KEGG pathway pans00220
Organism: Pantoea sp. SO10 (Prokaryotes > Bacteria > Enterobacteria > Pantoea)
Genes are placed on KEGG's reference pathway by orthology. The organism may not use every step.
Class: Metabolism > Amino acid metabolism

## Ornithine biosynthesis, glutamate => ornithine (module M00028, complete in this genome)
1) L-Glutamate => N-Acetyl-L-glutamate. Acetyl-CoA + L-Glutamate <=> CoA + N-Acetyl-L-glutamate (R00259, EC 2.3.1.1). Catalysed by amino-acid N-acetyltransferase: FCN45_15150.
2) N-Acetyl-L-glutamate => N-Acetyl-L-glutamate 5-phosphate. ATP + N-Acetyl-L-glutamate <=> ADP + N-Acetyl-L-glutamate 5-phosphate (R02649, EC 2.7.2.8). Catalysed by acetylglutamate kinase: argB (FCN45_18755).
3) N-Acetyl-L-glutamate 5-phosphate => N-Acetyl-L-glutamate 5-semialdehyde. N-Acetyl-L-glutamate 5-semialdehyde + Orthophosphate + NADP+ <=> N-Acetyl-L-glutamate 5-phosphate + NADPH + H+ (R03443, EC 1.2.1.38). Catalysed by N-acetyl-gamma-glutamyl-phosphate reductase: argC (FCN45_18760).
4) N-Acetyl-L-glutamate 5-semialdehyde => N-Acetylornithine. N-Acetylornithine + 2-Oxoglutarate <=> N-Acetyl-L-glutamate 5-semialdehyde + L-Glutamate (R02283, EC 2.6.1.11). Catalysed by acetylornithine/N-succinyldiaminopimelate aminotransferase: FCN45_17845.
5) N-Acetylornithine => L-Ornithine. N-Acetylornithine + H2O <=> Acetate + L-Ornithine (R00669, EC 3.5.1.16). Catalysed by acetylornithine deacetylase: argE (FCN45_18765), FCN45_20590, argE (FCN45_22420).

## Arginine biosynthesis, ornithine => arginine (module M00844, complete in this genome)
1) Carbamoyl phosphate + L-Ornithine => L-Citrulline. Carbamoyl phosphate + L-Ornithine <=> Orthophosphate + L-Citrulline (R01398, EC 2.1.3.3). Catalysed by ornithine carbamoyltransferase: argF (FCN45_02650).
2) L-Citrulline + L-Aspartate => N-(L-Arginino)succinate. ATP + L-Citrulline + L-Aspartate <=> AMP + Diphosphate + N-(L-Arginino)succinate (R01954, EC 6.3.4.5). Catalysed by argininosuccinate synthase: FCN45_18750.
3) N-(L-Arginino)succinate => L-Arginine + Fumarate. N-(L-Arginino)succinate <=> Fumarate + L-Arginine (R01086, EC 4.3.2.1). Catalysed by argininosuccinate lyase: argH (FCN45_06295), argH (FCN45_18745).

## Ornithine-ammonia cycle (module M00978, partly present)
1) Ammonia => L-Glutamine. ATP + L-Glutamate + Ammonia <=> ADP + Orthophosphate + L-Glutamine (R00253, EC 6.3.1.2). Catalysed by glutamine synthetase: FCN45_19295.
2) L-Glutamine => Carbamoyl phosphate. 2 ATP + L-Glutamine + HCO3- + H2O <=> 2 ADP + Orthophosphate + L-Glutamate + Carbamoyl phosphate (R00575, EC 6.3.5.5). Catalysed by carbamoyl-phosphate synthase large subunit: carB (FCN45_03220); carbamoyl-phosphate synthase small subunit: carA (FCN45_03215).
3) Carbamoyl phosphate => L-Citrulline. Reaction R01398 (argF), as in step 1 of module M00844.
4) L-Citrulline => N-(L-Arginino)succinate. Reaction R01954 (FCN45_18750), as in step 2 of module M00844.
5) N-(L-Arginino)succinate => L-Arginine. Reaction R01086 (argH), as in step 3 of module M00844.
6) L-Arginine => CO2 + Ammonia. Reaction R13308. No gene is listed for this step.

## Further reactions
* N-Acetyl-L-citrulline => L-Citrulline. N-Acetyl-L-citrulline + H2O <=> Acetate + L-Citrulline (R09107, EC 3.5.1.16). Catalysed by acetylornithine deacetylase: argE, FCN45_20590.
* L-Glutamate <=> Ammonia. L-Glutamate + NAD+ + H2O <=> 2-Oxoglutarate + Ammonia + NADH + H+ (R00243, EC 1.4.1.3). Catalysed by glutamate dehydrogenase (NAD(P)+): FCN45_21620.
* L-Glutamate <=> Ammonia. L-Glutamate + NADP+ + H2O <=> 2-Oxoglutarate + Ammonia + NADPH + H+ (R00248, EC 1.4.1.3). Catalysed by glutamate dehydrogenase (NAD(P)+): FCN45_21620.
* L-Glutamine => Ammonia. L-Glutamine + H2O <=> L-Glutamate + Ammonia (R00256, EC 3.5.1.2, 6.3.5.5). Catalysed by glutaminase: glsB (FCN45_21335); carbamoyl-phosphate synthase large subunit: carB; carbamoyl-phosphate synthase small subunit: carA.
* Urea <=> Urea-1-carboxylate. ATP + Urea + HCO3- <=> ADP + Orthophosphate + Urea-1-carboxylate (R00774, EC 6.3.4.6). Catalysed by urea/guanidine carboxylase: uca (FCN45_00510), uca (FCN45_03065).
* Urea-1-carboxylate => CO2. Urea-1-carboxylate + H2O <=> 2 CO2 + 2 Ammonia (R00005, EC 3.5.1.54). Catalysed by allophanate hydrolase: atzF (FCN45_03070).
* 2-Oxoglutarate => L-Glutamate. L-Alanine + 2-Oxoglutarate <=> Pyruvate + L-Glutamate (R00258, EC 2.6.1.2). Catalysed by alanine-synthesizing transaminase: FCN45_13245.
* 2-Oxoglutarate => L-Glutamate. L-Aspartate + 2-Oxoglutarate <=> Oxaloacetate + L-Glutamate (R00355, EC 2.6.1.1). Catalysed by aspartate aminotransferase: FCN45_02095, FCN45_20105; aspartate aminotransferase: FCN45_06930.

## Modules complete in this genome
* Ornithine biosynthesis, glutamate => ornithine (M00028)
* Arginine biosynthesis, ornithine => arginine (M00844)
